One subsystem of Pseudomonas aeruginosa NCGM2 S1 (Bhagyasri20/ScRNA_seq), a genome-scale metabolic model of Pseudomonas aeruginosa: 11 reactions and 10 genes.
The model file names no subsystems; reactions are grouped by the subsystem or pathway that their identifiers have in BiGG, VMH, KEGG or MetaCyc, so a group may be only a fragment of its pathway.

reaction | equation | compartment | EC | gene rule | PMID
Cadaverine aminotranferase | 1,5-Diaminopentane + 2-Oxoglutarate -> L-glutamate + H+ + H2O + Piperideine | cytosol | - | - | -
5-aminopentanoate:2-oxoglutarate aminotransferase | 5-Aminopentanoate + 2-Oxoglutarate <-> L-glutamate + 5-Oxopentanoate | cytosol | 2.6.1.48 | 1089456.5.peg.351 | -
Glutarate-semialdehyde:NAD+ oxidoreductase | H2O + NAD+ + 5-Oxopentanoate <-> Glutarate + 2 H+ + NADH | cytosol | 1.2.1.20 | 1089456.5.peg.353 | -
Glutaryl-CoA synthetase | ATP-energy + CoA + Glutarate -> ADP + Glutaryl-CoA(5-) + phosphate | cytosol | 6.2.1.6 | - | -
Piperideine dehydrogenase | 2 H2O + NAD+ + Piperideine -> 5-Aminopentanoate + H+ + NADH | cytosol | 1.5.1 | - | -
5-Aminopentanamide amidohydrolase | 5-Aminopentanamide + H2O -> 5-Aminopentanoate + Ammonium | cytosol | 3.5.1.30 | 1089456.5.peg.3029 | -
Delta1-piperideine-2-carboxylate reductase | L-pipecolic acid + NAD+ <-> 1-piperideine-2-carboxylate + H+ + NADH | cytosol | - | 1089456.5.peg.2115 | -
Delta1-piperideine-2-carboxylate reductase | L-pipecolic acid + NADP+ <-> 1-piperideine-2-carboxylate + H+ + NADPH | cytosol | - | 1089456.5.peg.2115 | -
L-pipecolate oxidase (1.5.3.7) | L-pipecolic acid + O2 -> H+ + Hydrogen peroxide + 1-piperideine-6-carboxylate | cytosol | - | 1089456.5.peg.1868 | -
4-hydroxy-tetrahydrodipicolinate synthase | L-Aspartate 4-semialdehyde + Pyruvate <-> 4-hydroxy-tetrahydrodipicolinate + H2O + H+ | cytosol | - | 1089456.3.1842.peg or 1089456.3.231.peg or 1089456.3.3691.peg or 1089456.3.5372.peg | -
4-hydroxy-tetrahydrodipicolinate reductase | 4-hydroxy-tetrahydrodipicolinate + H+ + NADH <-> H2O + NAD+ + 2,3,4,5-Tetrahydrodipicolinate | cytosol | - | 1089456.3.774.peg | -

Genes: 1089456.5.peg.351, 1089456.5.peg.353, 1089456.5.peg.3029, 1089456.5.peg.2115, 1089456.5.peg.1868, 1089456.3.774.peg, 1089456.3.1842.peg, 1089456.3.231.peg, 1089456.3.3691.peg, 1089456.3.5372.peg

Subsystem: Lysine metabolism